KBase model GCF_000176855.2: Carotenoid biosynthesis
Organism: Paracidovorax avenae ATCC 19860
3 reactions and 1 gene.
The model file names no subsystems; reactions are grouped by the subsystem or pathway that their identifiers have in BiGG, VMH, KEGG or MetaCyc, so a group may be only a fragment of its pathway.

1. Geranylgeranyl-diphosphate:geranylgeranyl-diphosphate geranylgeranyltransferase, EC 2.5.1.32, 2.5.1.99
   2 Geranylgeranyl diphosphate → PPi + H+ + Prephytoene diphosphate  (cytosol)
   Genes: hpnD [ACAV_RS07345]

2. prephytoene diphosphate:geranylgeranyl-diphosphate geranylgeranyltransferase, EC 2.5.1.32
   Prephytoene diphosphate → PPi + H+ + 15-cis-Phytoene  (cytosol)
   Genes: hpnD [ACAV_RS07345]

3. prephytoene diphosphate:geranylgeranyl-diphosphate geranylgeranyltransferase, EC 2.5.1.32
   Prephytoene diphosphate → PPi + H+ + Phytoene  (cytosol)
   Genes: hpnD [ACAV_RS07345]